One subsystem of AGORA2 Salmonella enterica subsp enterica serovar Muenchen str 08 1125, a genome-scale metabolic model of Salmonella enterica subsp enterica serovar Muenchen str 08 1125, version 2.01: 12 reactions and 13 genes.

reaction | equation | compartment | EC | gene rule | PMID
(S)-3-Hydroxybutanoyl-coa[c] 3-epimerase | (S)-3-hydroxybutanoyl-CoA(4-) <-> (R)-3-hydroxybutanoyl-CoA(4-) | cytosol | 5.1.2.3 | (L098_RS09500 or L098_RS04800) or (L098_RS04800 or L098_RS09500) | -
(R)-3-Hydroxybutanoate:NAD+ oxidoreductase | (R)-3-hydroxybutyrate + NAD+ <-> Acetoacetate + H+ + NADH | cytosol | 1.1.1.30 | L098_RS11400 | -
Acetoacetate hydro-lyase | Acetoacetate <-> 3-Butynoate + H2O | cytosol | - | WP_000157764.1 | -
Acetyl-CoA:acetoacetyl-CoA transferase, reversible | Acetoacetyl-CoA + Acetate <-> Acetoacetate + Acetyl-CoA | cytosol | 2.8.3.8 | L098_RS14935 and L098_RS14935 | -
acetyl-CoA: 4-hydroxybutanoate CoA transferase | 4-Hydroxybutanoate + Acetyl-CoA <-> 4-Hydroxybutyryl-CoA + Acetate | cytosol | 2.8.3.- | L098_RS24910 | -
Acetyl-CoA:butyrate-CoA transferase, reversible | Acetate + Butanoyl-CoA <-> Acetyl-CoA + Butyrate | cytosol | 2.8.3.8 | L098_RS14935 and L098_RS14935 | -
Glutaconyl-1-CoA carboxy-lyase | Glutaconoyl-CoA <-> crotonoyl-CoA(4-) + CO2 | cytosol | - | WP_001180856.1 | -
acyl-CoA dehydrogenase (butanoyl-CoA) | crotonoyl-CoA(4-) + H+ + NADH <-> Butanoyl-CoA + NAD+ | cytosol | 1.3.8.1 | L098_RS07930 | -
glutaryl-CoA dehydrogenase | FAD + glutaryl-CoA(5-) + H+ -> crotonoyl-CoA(4-) + CO2 + FADH2 | cytosol | 1.3.8.6 | - | -
Hydroxymethylglutaryl-CoA lyase | Hydroxymethylglutaryl-CoA -> Acetoacetate + Acetyl-CoA | cytosol | 4.1.3.4 | L098_RS24900 | -
succinate-semialdehyde dehydrogenase (NAD), reversible | H2O + NAD+ + Succinic semialdehyde <-> 2 H+ + NADH + Succinate | cytosol | 1.2.1.16, 1.2.1.24 | (L098_RS03290 or L098_RS14000) or WP_000450729.1 | -
succinate-semialdehyde dehydrogenase (NADP), reversible | H2O + NADP+ + Succinic semialdehyde <-> 2 H+ + NADPH + Succinate | cytosol | 1.2.1.16 | L098_RS10730 | -

Subsystem: Butanoate metabolism